One subsystem of M_pneumoniae_iJW145 (Nikku03/cell), a genome-scale metabolic model of Mycoplasmoides pneumoniae M129: 4 reactions and 4 genes.
The model file names no subsystems; reactions are grouped by the subsystem or pathway that their identifiers have in BiGG, VMH, KEGG or MetaCyc, so a group may be only a fragment of its pathway.

1. L-Xylose 5-phosphate 3-epimerase
   L-Ribulose 5-phosphate <=> L-Xylulose 5-phosphate  (cytosol)
   Genes: MPN492

2. L-ribulose-5-phosphate 4-epimerase
   L-Ribulose 5-phosphate <=> D-Xylulose 5-phosphate  (cytosol)
   Genes: MPN498

3. UTP:alpha-D-glucose-1-phosphate uridylyltransferase
   UTP + H+ + D-Glucose 1-phosphate <=> Pyrophosphate + UDPglucose  (cytosol)
   Genes: MPN667

4. 3-keto-L-gulonate 6-phosphate decarboxylase
   3-keto-L-gulonate-6-phosphate + H+ => L-Xylulose 5-phosphate + CO2  (cytosol)
   Genes: MPN493

Genes: MPN492, MPN498, MPN667, MPN493

Subsystem: Pentose and glucuronate interconversions